Transport in Ligilactobacillus salivarius
Subsystem of Lactobacillus salivarius strain KLF005 (Tjmoutinho/Lactobacillus), a genome-scale metabolic model of Ligilactobacillus salivarius. It holds 96 reactions and 67 genes.
The model file names no subsystems; reactions are grouped by the subsystem or pathway that their identifiers have in BiGG, VMH, KEGG or MetaCyc, so a group may be only a fragment of its pathway.

1. hydrogenase (ubiquinone-8: 2 protons) (rxn10118_c), EC 1.18.99.1
   2 H+ [cytosol] + H2 [cytosol] + Ubiquinone-8 [cytosol] -> 2 H+ [extracellular] + Ubiquinol-8 [cytosol]
   Genes: 1624__SBML_DOTYSBML_DOT__peg_._846

2. L-methionine R-oxide transport via ABC system (rxn05614_c)
   H2O [cytosol] + ATP [cytosol] + L-methionine R-oxide [extracellular] -> ADP [cytosol] + Phosphate [cytosol] + H+ [cytosol] + L-methionine R-oxide [cytosol]
   Genes: (1624__SBML_DOTYSBML_DOT__peg_._2156 or 1624__SBML_DOTYSBML_DOT__peg_._2168) and (1624__SBML_DOTYSBML_DOT__peg_._2158 or 1624__SBML_DOTYSBML_DOT__peg_._2167)

3. Lead (Pb+2) ABC transporter (rxn10344_c)
   H2O [cytosol] + ATP [cytosol] + Pb [cytosol] -> ADP [cytosol] + Phosphate [cytosol] + H+ [cytosol] + Pb [extracellular]
   Genes: 1624__SBML_DOTYSBML_DOT__peg_._1045 or 1624__SBML_DOTYSBML_DOT__peg_._1144 or 1624__SBML_DOTYSBML_DOT__peg_._705

4. glycine transport in/out via proton symport (rxn05582_c), EC 2.A.3.1.-
   Glycine [extracellular] + H+ [extracellular] <-> Glycine [cytosol] + H+ [cytosol]
   Genes: 1624__SBML_DOTYSBML_DOT__peg_._1000

5. oligopeptide-transporting ATPase (rxn05542_c), EC 3.6.3.23, 3.A.1.5.-
   H2O [cytosol] + ATP [cytosol] + L-alanylglycine [extracellular] -> ADP [cytosol] + Phosphate [cytosol] + H+ [cytosol] + L-alanylglycine [cytosol]
   Genes: 1624__SBML_DOTYSBML_DOT__peg_._1634 or 1624__SBML_DOTYSBML_DOT__peg_._1636 or 1624__SBML_DOTYSBML_DOT__peg_._1635 or (1624__SBML_DOTYSBML_DOT__peg_._1638 or 1624__SBML_DOTYSBML_DOT__peg_._1660 or 1624__SBML_DOTYSBML_DOT__peg_._688)

6. Dipeptide transport via ABC system (ala-thr) (rxn05545_c), EC 3.A.1.5.-
   H2O [cytosol] + ATP [cytosol] + ala-L-Thr-L [extracellular] -> ADP [cytosol] + Phosphate [cytosol] + H+ [cytosol] + ala-L-Thr-L [cytosol]
   Genes: 1624__SBML_DOTYSBML_DOT__peg_._1634 or 1624__SBML_DOTYSBML_DOT__peg_._1636 or 1624__SBML_DOTYSBML_DOT__peg_._1635 or (1624__SBML_DOTYSBML_DOT__peg_._1638 or 1624__SBML_DOTYSBML_DOT__peg_._1660 or 1624__SBML_DOTYSBML_DOT__peg_._688)

7. Dipeptide transport via ABC system (ala-glu) (rxn05541_c), EC 3.A.1.5.-
   H2O [cytosol] + ATP [cytosol] + ala-L-glu-L [extracellular] -> ADP [cytosol] + Phosphate [cytosol] + H+ [cytosol] + ala-L-glu-L [cytosol]
   Genes: 1624__SBML_DOTYSBML_DOT__peg_._1634 or 1624__SBML_DOTYSBML_DOT__peg_._1636 or 1624__SBML_DOTYSBML_DOT__peg_._1635 or (1624__SBML_DOTYSBML_DOT__peg_._1638 or 1624__SBML_DOTYSBML_DOT__peg_._1660 or 1624__SBML_DOTYSBML_DOT__peg_._688)

8. salicin transport via PEP:Pyr PTS (rxn05647_c)
   Phosphoenolpyruvate [cytosol] + Salicin [extracellular] <-> Pyruvate [cytosol] + Salicin-6P [cytosol]
   Genes: (1624__SBML_DOTYSBML_DOT__peg_._1786 or 1624__SBML_DOTYSBML_DOT__peg_._583 or 1624__SBML_DOTYSBML_DOT__peg_._709) and (1624__SBML_DOTYSBML_DOT__peg_._1786 or 1624__SBML_DOTYSBML_DOT__peg_._583 or 1624__SBML_DOTYSBML_DOT__peg_._709) and (1624__SBML_DOTYSBML_DOT__peg_._1786 or 1624__SBML_DOTYSBML_DOT__peg_._583 or 1624__SBML_DOTYSBML_DOT__peg_._709) and 1624__SBML_DOTYSBML_DOT__peg_._1923

9. D-glucosamine transport via PEP:Pyr PTS (rxn05569_c)
   Phosphoenolpyruvate [cytosol] + GLUM [extracellular] <-> Pyruvate [cytosol] + D-Glucosamine phosphate [cytosol]
   Genes: 1624__SBML_DOTYSBML_DOT__peg_._1923

10. D-fructose transport via PEP:Pyr PTS (rxn05560_c)
   Phosphoenolpyruvate [cytosol] + D-Fructose [extracellular] <-> Pyruvate [cytosol] + D-fructose-1-phosphate [cytosol]
   Genes: 1624__SBML_DOTYSBML_DOT__peg_._1049 and 1624__SBML_DOTYSBML_DOT__peg_._1049 and 1624__SBML_DOTYSBML_DOT__peg_._1049 and 1624__SBML_DOTYSBML_DOT__peg_._1923

11. mannitol transport via PEP:Pyr PTS (rxn05617_c)
   Phosphoenolpyruvate [cytosol] + D-Mannitol [extracellular] <-> Pyruvate [cytosol] + D-mannitol-1-phosphate [cytosol]
   Genes: 1624__SBML_DOTYSBML_DOT__peg_._1616 and 1624__SBML_DOTYSBML_DOT__peg_._1617 and 1624__SBML_DOTYSBML_DOT__peg_._1617 and 1624__SBML_DOTYSBML_DOT__peg_._1923

12. maltose transport via PEP:Pyr PTS (rxn05607_c)
   Phosphoenolpyruvate [cytosol] + Maltose [extracellular] <-> Pyruvate [cytosol] + maltose-6-phosphate [cytosol]
   Genes: 1624__SBML_DOTYSBML_DOT__peg_._1923

13. sucrose transport via PEP:Pyr PTS (rxn05655_c)
   Phosphoenolpyruvate [cytosol] + Sucrose [extracellular] <-> Pyruvate [cytosol] + 6-Phosphosucrose [cytosol]
   Genes: 1624__SBML_DOTYSBML_DOT__peg_._1264 and 1624__SBML_DOTYSBML_DOT__peg_._1264 and 1624__SBML_DOTYSBML_DOT__peg_._1923

14. Galactitol transport via PEP:Pyr PTS (rxn05567_c)
   Phosphoenolpyruvate [cytosol] + Dulcose [extracellular] <-> Pyruvate [cytosol] + Galactitol 1-phosphate [cytosol]
   Genes: 1624__SBML_DOTYSBML_DOT__peg_._1923 and 1624__SBML_DOTYSBML_DOT__peg_._468

15. N-Acetyl-D-glucosamine transport via PEP:Pyr PTS (rxn05485_c)
   Phosphoenolpyruvate [cytosol] + N-Acetyl-D-glucosamine [extracellular] <-> Pyruvate [cytosol] + N-Acetyl-D-glucosamine 6-phosphate [cytosol]
   Genes: 1624__SBML_DOTYSBML_DOT__peg_._1923

16. arbutin transport via PEP:Pyr PTS (rxn05501_c)
   Phosphoenolpyruvate [cytosol] + Ursin [extracellular] <-> Pyruvate [cytosol] + Arbutin-6P [cytosol]
   Genes: (1624__SBML_DOTYSBML_DOT__peg_._1786 or 1624__SBML_DOTYSBML_DOT__peg_._583 or 1624__SBML_DOTYSBML_DOT__peg_._709) and (1624__SBML_DOTYSBML_DOT__peg_._1786 or 1624__SBML_DOTYSBML_DOT__peg_._583 or 1624__SBML_DOTYSBML_DOT__peg_._709) and (1624__SBML_DOTYSBML_DOT__peg_._1786 or 1624__SBML_DOTYSBML_DOT__peg_._583 or 1624__SBML_DOTYSBML_DOT__peg_._709) and 1624__SBML_DOTYSBML_DOT__peg_._1923

17. D-sorbitol transport via PEP:Pyr PTS (rxn10184_c)
   Phosphoenolpyruvate [cytosol] + Sorbitol [extracellular] <-> Pyruvate [cytosol] + Sorbitol 6-phosphate [cytosol]
   Genes: (1624__SBML_DOTYSBML_DOT__peg_._2062 or 1624__SBML_DOTYSBML_DOT__peg_._675) and 1624__SBML_DOTYSBML_DOT__peg_._1923 and 1624__SBML_DOTYSBML_DOT__peg_._673

18. D-mannose transport via PEP:Pyr PTS (rxn05610_c)
   Phosphoenolpyruvate [cytosol] + D-Mannose [extracellular] <-> Pyruvate [cytosol] + D-mannose-6-phosphate [cytosol]
   Genes: (1624__SBML_DOTYSBML_DOT__peg_._1391 or 1624__SBML_DOTYSBML_DOT__peg_._1531 or 1624__SBML_DOTYSBML_DOT__peg_._1926) or ((1624__SBML_DOTYSBML_DOT__peg_._1392 or 1624__SBML_DOTYSBML_DOT__peg_._1530 or 1624__SBML_DOTYSBML_DOT__peg_._1927) and (1624__SBML_DOTYSBML_DOT__peg_._1529 or 1624__SBML_DOTYSBML_DOT__peg_._1654 or 1624__SBML_DOTYSBML_DOT__peg_._1928) and (1624__SBML_DOTYSBML_DOT__peg_._1529 or 1624__SBML_DOTYSBML_DOT__peg_._1928) and 1624__SBML_DOTYSBML_DOT__peg_._1923)

19. D-glucose transport via PEP:Pyr PTS (rxn05226_c)
   D-Glucose [extracellular] + Phosphoenolpyruvate [cytosol] <-> Pyruvate [cytosol] + D-glucose-6-phosphate [cytosol]
   Genes: 1624__SBML_DOTYSBML_DOT__peg_._1923

20. trehalose transport via PEP:Pyr PTS (rxn02005_c)
   Phosphoenolpyruvate [cytosol] + TRHL [extracellular] <-> Pyruvate [cytosol] + Trehalose 6-phosphate [cytosol]
   Genes: 1624__SBML_DOTYSBML_DOT__peg_._1923 and 1624__SBML_DOTYSBML_DOT__peg_._932 and 1624__SBML_DOTYSBML_DOT__peg_._932

21. cellobiose transport via PEP:Pyr PTS (rxn05518_c)
   Phosphoenolpyruvate [cytosol] + CELB [extracellular] <-> Pyruvate [cytosol] + cellobiose 6-phoshate [cytosol]
   Genes: 1624__SBML_DOTYSBML_DOT__peg_._326

22. Cadmium-translocating P-type ATPase (rxn05516_c), EC 3.6.3.3, 3.6.3.46, 3.A.3.-.-
   H2O [cytosol] + ATP [cytosol] + Cd2+ [cytosol] -> ADP [cytosol] + Phosphate [cytosol] + H+ [cytosol] + Cd2+ [extracellular]
   Genes: 1624__SBML_DOTYSBML_DOT__peg_._1045 or 1624__SBML_DOTYSBML_DOT__peg_._1144 or 1624__SBML_DOTYSBML_DOT__peg_._705

23. H2Ot5 (rxn05319_c)
   H2O [cytosol] -> H2O [extracellular]

24. Na+/glutamate symport (rxn05298_c)
   L-Glutamate [extracellular] + Na+ [extracellular] <-> L-Glutamate [cytosol] + Na+ [cytosol]
   Genes: 1624__SBML_DOTYSBML_DOT__peg_._2059

25. glycerol-3-phosphate transport in via proton symport (rxn05578_c)
   H+ [extracellular] + Glycerol-3-phosphate [extracellular] <-> H+ [cytosol] + Glycerol-3-phosphate [cytosol]
   Genes: 1624__SBML_DOTYSBML_DOT__peg_._1224

26. oligopeptide-transporting ATPase (rxn05539_c), EC 3.6.3.23, 3.A.1.5.-
   H2O [cytosol] + ATP [cytosol] + Cys-Gly [extracellular] -> ADP [cytosol] + Phosphate [cytosol] + H+ [cytosol] + Cys-Gly [cytosol]
   Genes: 1624__SBML_DOTYSBML_DOT__peg_._1634 or 1624__SBML_DOTYSBML_DOT__peg_._1636 or 1624__SBML_DOTYSBML_DOT__peg_._1635 or (1624__SBML_DOTYSBML_DOT__peg_._1638 or 1624__SBML_DOTYSBML_DOT__peg_._1660 or 1624__SBML_DOTYSBML_DOT__peg_._688)

27. D-gluconate transport via proton symport, reversible (rxn05571_c)
   H+ [extracellular] + GLCN [extracellular] <-> H+ [cytosol] + GLCN [cytosol]
   Genes: 1624__SBML_DOTYSBML_DOT__peg_._197

28. Ammonia transport via diffusion (rxn05466_c)
   NH3 [extracellular] <-> NH3 [cytosol]
   Genes: 1624__SBML_DOTYSBML_DOT__peg_._149

29. oligopeptide-transporting ATPase (rxn05535_c), EC 3.6.3.23, 3.A.1.5.-
   H2O [cytosol] + ATP [cytosol] + Gly-Met [extracellular] -> ADP [cytosol] + Phosphate [cytosol] + H+ [cytosol] + Gly-Met [cytosol]
   Genes: 1624__SBML_DOTYSBML_DOT__peg_._1634 or 1624__SBML_DOTYSBML_DOT__peg_._1636 or 1624__SBML_DOTYSBML_DOT__peg_._1635 or (1624__SBML_DOTYSBML_DOT__peg_._1638 or 1624__SBML_DOTYSBML_DOT__peg_._1660 or 1624__SBML_DOTYSBML_DOT__peg_._688)

30. phosphate-transporting ATPase (rxn05145_c), EC 3.6.3.27, 3.A.1.7.-, 7.3.2.1
   H2O [cytosol] + ATP [cytosol] + Phosphate [extracellular] <-> ADP [cytosol] + 2 Phosphate [cytosol] + H+ [cytosol]
   Genes: (1624__SBML_DOTYSBML_DOT__peg_._1308 or 1624__SBML_DOTYSBML_DOT__peg_._1309) and 1624__SBML_DOTYSBML_DOT__peg_._1310 and 1624__SBML_DOTYSBML_DOT__peg_._1311 and 1624__SBML_DOTYSBML_DOT__peg_._1312

31. nonpolar-amino-acid-transporting ATPase (rxn05219_c), EC 3.6.3.22
   H2O [cytosol] + ATP [cytosol] + L-Methionine [extracellular] -> ADP [cytosol] + Phosphate [cytosol] + L-Methionine [cytosol] + H+ [cytosol]
   Genes: (1624__SBML_DOTYSBML_DOT__peg_._2156 or 1624__SBML_DOTYSBML_DOT__peg_._2168) and (1624__SBML_DOTYSBML_DOT__peg_._2158 or 1624__SBML_DOTYSBML_DOT__peg_._2167)

32. cytochrome oxidase bo3 (ubiquinol-8: 2.5 protons) (rxn10113_c)
   0.5 O2 [cytosol] + 2.5 H+ [cytosol] + Ubiquinol-8 [cytosol] -> H2O [cytosol] + 2.5 H+ [extracellular] + Ubiquinone-8 [cytosol]
   Genes: 1624__SBML_DOTYSBML_DOT__peg_._846 and 1624__SBML_DOTYSBML_DOT__peg_._847

33. zinc transport via ABC system (rxn05150_c), EC 3.A.1.15.-, 7.2.2.s
   H2O [cytosol] + ATP [cytosol] + Zn2+ [extracellular] -> ADP [cytosol] + Phosphate [cytosol] + Zn2+ [cytosol] + H+ [cytosol]
   Genes: 1624__SBML_DOTYSBML_DOT__peg_._1156

34. oligopeptide-transporting ATPase (rxn05533_c), EC 3.6.3.23, 3.A.1.5.-
   H2O [cytosol] + ATP [cytosol] + ala-L-asp-L [extracellular] -> ADP [cytosol] + Phosphate [cytosol] + H+ [cytosol] + ala-L-asp-L [cytosol]
   Genes: 1624__SBML_DOTYSBML_DOT__peg_._1634 or 1624__SBML_DOTYSBML_DOT__peg_._1636 or 1624__SBML_DOTYSBML_DOT__peg_._1635 or (1624__SBML_DOTYSBML_DOT__peg_._1638 or 1624__SBML_DOTYSBML_DOT__peg_._1660 or 1624__SBML_DOTYSBML_DOT__peg_._688)

35. NADH dehydrogenase (demethylmenaquinone-8 & 2.8 protons) (rxn10124_c), EC 1.6.5.3
   NADH [cytosol] + 3.8 H+ [cytosol] + 2-Demethylmenaquinone 8 [cytosol] <-> NAD [cytosol] + 2.8 H+ [extracellular] + 2-Demethylmenaquinol 8 [cytosol]
   Genes: 1624__SBML_DOTYSBML_DOT__peg_._1721

36. Gly-Phe ABC transporters (rxn12850_c), EC 3.A.1.5.-
   H2O [cytosol] + ATP [cytosol] + Gly-Phe [extracellular] -> ADP [cytosol] + Phosphate [cytosol] + H+ [cytosol] + Gly-Phe [cytosol]
   Genes: 1624__SBML_DOTYSBML_DOT__peg_._1634 or 1624__SBML_DOTYSBML_DOT__peg_._1636 or 1624__SBML_DOTYSBML_DOT__peg_._1635 or (1624__SBML_DOTYSBML_DOT__peg_._1638 or 1624__SBML_DOTYSBML_DOT__peg_._1660 or 1624__SBML_DOTYSBML_DOT__peg_._688)

37. D-serine transport via proton symport (rxn05649_c), EC 2.A.3.1.-
   H+ [extracellular] + D-Serine [extracellular] <-> H+ [cytosol] + D-Serine [cytosol]
   Genes: 1624__SBML_DOTYSBML_DOT__peg_._1000

38. SERt2 (rxn05307_c), EC 2.A.42.-.-
   L-Serine [extracellular] + H+ [extracellular] <-> L-Serine [cytosol] + H+ [cytosol]
   Genes: 1624__SBML_DOTYSBML_DOT__peg_._1000

39. D-methionine transport via ABC system (rxn05183_c), EC 7.4.2.j
   H2O [cytosol] + ATP [cytosol] + D-Methionine [extracellular] -> ADP [cytosol] + Phosphate [cytosol] + H+ [cytosol] + D-Methionine [cytosol]
   Genes: (1624__SBML_DOTYSBML_DOT__peg_._2156 or 1624__SBML_DOTYSBML_DOT__peg_._2168) and (1624__SBML_DOTYSBML_DOT__peg_._2158 or 1624__SBML_DOTYSBML_DOT__peg_._2167)

40. Butyro-betaine ABC transport (rxn05193_c)
   H2O [cytosol] + ATP [cytosol] + Butyro-betaine [extracellular] -> ADP [cytosol] + Phosphate [cytosol] + H+ [cytosol] + Butyro-betaine [cytosol]
   Genes: 1624__SBML_DOTYSBML_DOT__peg_._1129 and 1624__SBML_DOTYSBML_DOT__peg_._1130 and 1624__SBML_DOTYSBML_DOT__peg_._1130

41. Gly-Cys ABC transporters (rxn12848_c), EC 3.A.1.5.-
   H2O [cytosol] + ATP [cytosol] + Gly-Cys [extracellular] -> ADP [cytosol] + Phosphate [cytosol] + H+ [cytosol] + Gly-Cys [cytosol]
   Genes: 1624__SBML_DOTYSBML_DOT__peg_._1634 or 1624__SBML_DOTYSBML_DOT__peg_._1636 or 1624__SBML_DOTYSBML_DOT__peg_._1635 or (1624__SBML_DOTYSBML_DOT__peg_._1638 or 1624__SBML_DOTYSBML_DOT__peg_._1660 or 1624__SBML_DOTYSBML_DOT__peg_._688)

42. Xanthine ion-coupled transport (rxn05202_c), EC 2.A.40.-.-
   H+ [extracellular] + XAN [extracellular] <-> H+ [cytosol] + XAN [cytosol]
   Genes: 1624__SBML_DOTYSBML_DOT__peg_._42

43. NADH dehydrogenase (ubiquinone-8 & 3.5 protons) (rxn10122_c), EC 1.6.5.3
   NADH [cytosol] + 4.5 H+ [cytosol] + Ubiquinone-8 [cytosol] <-> NAD [cytosol] + 3.5 H+ [extracellular] + Ubiquinol-8 [cytosol]
   Genes: 1624__SBML_DOTYSBML_DOT__peg_._1721

44. oligopeptide-transporting ATPase (rxn05547_c), EC 3.6.3.23, 3.A.1.5.-
   H2O [cytosol] + ATP [cytosol] + Gly-Gln [extracellular] -> ADP [cytosol] + Phosphate [cytosol] + H+ [cytosol] + Gly-Gln [cytosol]
   Genes: 1624__SBML_DOTYSBML_DOT__peg_._1634 or 1624__SBML_DOTYSBML_DOT__peg_._1636 or 1624__SBML_DOTYSBML_DOT__peg_._1635 or (1624__SBML_DOTYSBML_DOT__peg_._1638 or 1624__SBML_DOTYSBML_DOT__peg_._1660 or 1624__SBML_DOTYSBML_DOT__peg_._688)

45. riboflavin transport in via proton symport (rxn05645_c)
   H+ [extracellular] + Riboflavin [extracellular] <-> H+ [cytosol] + Riboflavin [cytosol]
   Genes: 1624__SBML_DOTYSBML_DOT__peg_._306

46. D-alanine transport via proton symport (rxn05494_c), EC 2.A.3.1.-
   H+ [extracellular] + D-Alanine [extracellular] <-> H+ [cytosol] + D-Alanine [cytosol]
   Genes: 1624__SBML_DOTYSBML_DOT__peg_._1000 or 1624__SBML_DOTYSBML_DOT__peg_._1000

47. Na+/malate symporter (rxn05207_c)
   L-Malate [extracellular] + Na+ [extracellular] <-> L-Malate [cytosol] + Na+ [cytosol]
   Genes: 1624__SBML_DOTYSBML_DOT__peg_._1901

48. Maltose permease MAL31 (rxn05605_c), EC 2.A.56.-.-
   H+ [extracellular] + L-Malate [extracellular] <-> H+ [cytosol] + L-Malate [cytosol]
   Genes: 1624__SBML_DOTYSBML_DOT__peg_._1901

49. L-lysine reversible transport via proton symport (rxn09674_c)
   L-Lysine [extracellular] + H+ [extracellular] <-> L-Lysine [cytosol] + H+ [cytosol]
   Genes: 1624__SBML_DOTYSBML_DOT__peg_._1707

50. Glycine betaine transport via ABC system (rxn05181_c), EC 3.A.1.12.-
   H2O [cytosol] + ATP [cytosol] + BET [extracellular] -> ADP [cytosol] + Phosphate [cytosol] + H+ [cytosol] + BET [cytosol]
   Genes: (1624__SBML_DOTYSBML_DOT__peg_._1129 and 1624__SBML_DOTYSBML_DOT__peg_._1130 and 1624__SBML_DOTYSBML_DOT__peg_._1130) or 1624__SBML_DOTYSBML_DOT__peg_._1129

51. Gly-Try ABC transporters (rxn12851_c), EC 3.A.1.5.-
   H2O [cytosol] + ATP [cytosol] + Gly-Tyr [extracellular] -> ADP [cytosol] + Phosphate [cytosol] + H+ [cytosol] + Gly-Tyr [cytosol]
   Genes: 1624__SBML_DOTYSBML_DOT__peg_._1634 or 1624__SBML_DOTYSBML_DOT__peg_._1636 or 1624__SBML_DOTYSBML_DOT__peg_._1635 or (1624__SBML_DOTYSBML_DOT__peg_._1638 or 1624__SBML_DOTYSBML_DOT__peg_._1660 or 1624__SBML_DOTYSBML_DOT__peg_._688)

52. ATP phosphohydrolase (ferric-ion-transporting) (rxn05195_c), EC 3.6.3.30, 7.2.2.e
   H2O [cytosol] + ATP [cytosol] + fe3 [extracellular] -> ADP [cytosol] + Phosphate [cytosol] + H+ [cytosol] + fe3 [cytosol]

53. Proton sodium antiport (rxn05209_c)
   H+ [cytosol] + Na+ [extracellular] <-> H+ [extracellular] + Na+ [cytosol]
   Genes: 1624__SBML_DOTYSBML_DOT__peg_._953 or 1624__SBML_DOTYSBML_DOT__peg_._1724 or (1624__SBML_DOTYSBML_DOT__peg_._1724 and 1624__SBML_DOTYSBML_DOT__peg_._312)

54. manganese transport in via proton symport (rxn05618_c), EC 2.A.55.-.-
   Mn2+ [extracellular] + H+ [extracellular] -> Mn2+ [cytosol] + H+ [cytosol]
   Genes: 1624__SBML_DOTYSBML_DOT__peg_._332

55. cobalt transport in/out via permease (no H+) (rxn10474_c)
   Co2+ [cytosol] <-> Co2+ [extracellular]
   Genes: 1624__SBML_DOTYSBML_DOT__peg_._524

56. arsenobetaine transport in via ABC system (rxn05504_c)
   H2O [cytosol] + ATP [cytosol] + ARSENOBETAINE [extracellular] -> ADP [cytosol] + Phosphate [cytosol] + H+ [cytosol] + ARSENOBETAINE [cytosol]
   Genes: 1624__SBML_DOTYSBML_DOT__peg_._1129 and 1624__SBML_DOTYSBML_DOT__peg_._1130 and 1624__SBML_DOTYSBML_DOT__peg_._1130

57. L-methionine S-oxide transport via ABC system (rxn05613_c)
   H2O [cytosol] + ATP [cytosol] + L-Methionine S-oxide [extracellular] -> ADP [cytosol] + Phosphate [cytosol] + H+ [cytosol] + L-Methionine S-oxide [cytosol]
   Genes: (1624__SBML_DOTYSBML_DOT__peg_._2156 or 1624__SBML_DOTYSBML_DOT__peg_._2168) and (1624__SBML_DOTYSBML_DOT__peg_._2158 or 1624__SBML_DOTYSBML_DOT__peg_._2167)

58. Transport of a-ketoglutarate, extracellular (rxn05493_c), EC 2.A.1.6.-
   2-Oxoglutarate [extracellular] + H+ [extracellular] <-> 2-Oxoglutarate [cytosol] + H+ [cytosol]
   Genes: 1624__SBML_DOTYSBML_DOT__peg_._1901

59. Mercury (Hg+2) ABC transporter (rxn10343_c)
   H2O [cytosol] + ATP [cytosol] + Hg2+ [cytosol] -> ADP [cytosol] + Phosphate [cytosol] + H+ [cytosol] + Hg2+ [extracellular]
   Genes: 1624__SBML_DOTYSBML_DOT__peg_._1045 or 1624__SBML_DOTYSBML_DOT__peg_._1144 or 1624__SBML_DOTYSBML_DOT__peg_._705

60. oligopeptide-transporting ATPase (rxn05544_c), EC 3.6.3.23, 3.A.1.5.-
   H2O [cytosol] + ATP [cytosol] + Ala-Leu [extracellular] -> ADP [cytosol] + Phosphate [cytosol] + H+ [cytosol] + Ala-Leu [cytosol]
   Genes: 1624__SBML_DOTYSBML_DOT__peg_._1634 or 1624__SBML_DOTYSBML_DOT__peg_._1636 or 1624__SBML_DOTYSBML_DOT__peg_._1635 or (1624__SBML_DOTYSBML_DOT__peg_._1638 or 1624__SBML_DOTYSBML_DOT__peg_._1660 or 1624__SBML_DOTYSBML_DOT__peg_._688)

61. oligopeptide-transporting ATPase (rxn05537_c), EC 3.6.3.23
   H2O [cytosol] + ATP [cytosol] + gly-asp-L [extracellular] -> ADP [cytosol] + Phosphate [cytosol] + H+ [cytosol] + gly-asp-L [cytosol]
   Genes: 1624__SBML_DOTYSBML_DOT__peg_._1634 or 1624__SBML_DOTYSBML_DOT__peg_._1636 or 1624__SBML_DOTYSBML_DOT__peg_._1635 or (1624__SBML_DOTYSBML_DOT__peg_._1638 or 1624__SBML_DOTYSBML_DOT__peg_._1660 or 1624__SBML_DOTYSBML_DOT__peg_._688)

62. Hypoxanthine ion-coupled transport (rxn05201_c)
   H+ [extracellular] + HYXN [extracellular] <-> H+ [cytosol] + HYXN [cytosol]
   Genes: 1624__SBML_DOTYSBML_DOT__peg_._1863

63. Crotono-betaine ABC transport (rxn05192_c)
   H2O [cytosol] + ATP [cytosol] + crotonobetaine [extracellular] -> ADP [cytosol] + Phosphate [cytosol] + H+ [cytosol] + crotonobetaine [cytosol]
   Genes: 1624__SBML_DOTYSBML_DOT__peg_._1129 and 1624__SBML_DOTYSBML_DOT__peg_._1130 and 1624__SBML_DOTYSBML_DOT__peg_._1130

64. Dipeptide transport via ABC system (gly-pro-L) (rxn05538_c), EC 3.A.1.5.-
   H2O [cytosol] + ATP [cytosol] + gly-pro-L [extracellular] -> ADP [cytosol] + Phosphate [cytosol] + H+ [cytosol] + gly-pro-L [cytosol]
   Genes: 1624__SBML_DOTYSBML_DOT__peg_._1634 or 1624__SBML_DOTYSBML_DOT__peg_._1636 or 1624__SBML_DOTYSBML_DOT__peg_._1635 or (1624__SBML_DOTYSBML_DOT__peg_._1638 or 1624__SBML_DOTYSBML_DOT__peg_._1660 or 1624__SBML_DOTYSBML_DOT__peg_._688)

65. Gly-Leu ABC transporters (rxn12849_c), EC 3.A.1.5.-
   H2O [cytosol] + ATP [cytosol] + Gly-Leu [extracellular] -> ADP [cytosol] + Phosphate [cytosol] + H+ [cytosol] + Gly-Leu [cytosol]
   Genes: 1624__SBML_DOTYSBML_DOT__peg_._1634 or 1624__SBML_DOTYSBML_DOT__peg_._1636 or 1624__SBML_DOTYSBML_DOT__peg_._1635 or (1624__SBML_DOTYSBML_DOT__peg_._1638 or 1624__SBML_DOTYSBML_DOT__peg_._1660 or 1624__SBML_DOTYSBML_DOT__peg_._688)

66. Biotin ABC transporter (rxn05223_c)
   H2O [cytosol] + ATP [cytosol] + BIOT [extracellular] -> ADP [cytosol] + Phosphate [cytosol] + H+ [cytosol] + BIOT [cytosol]
   Genes: 1624__SBML_DOTYSBML_DOT__peg_._1256

67. O2 transport via diffusion (rxn05468_c)
   O2 [extracellular] <-> O2 [cytosol]

68. Dipeptide transport via ABC system (gly-glu) (rxn05534_c)
   H2O [cytosol] + ATP [cytosol] + gly-glu-L [extracellular] -> ADP [cytosol] + Phosphate [cytosol] + H+ [cytosol] + gly-glu-L [cytosol]
   Genes: 1624__SBML_DOTYSBML_DOT__peg_._1634 or 1624__SBML_DOTYSBML_DOT__peg_._1636 or 1624__SBML_DOTYSBML_DOT__peg_._1635 or (1624__SBML_DOTYSBML_DOT__peg_._1638 or 1624__SBML_DOTYSBML_DOT__peg_._1660 or 1624__SBML_DOTYSBML_DOT__peg_._688)

69. oligopeptide-transporting ATPase (rxn05540_c), EC 3.6.3.23, 3.A.1.5.-
   H2O [cytosol] + ATP [cytosol] + Ala-Gln [extracellular] -> ADP [cytosol] + Phosphate [cytosol] + H+ [cytosol] + Ala-Gln [cytosol]
   Genes: 1624__SBML_DOTYSBML_DOT__peg_._1634 or 1624__SBML_DOTYSBML_DOT__peg_._1636 or 1624__SBML_DOTYSBML_DOT__peg_._1635 or (1624__SBML_DOTYSBML_DOT__peg_._1638 or 1624__SBML_DOTYSBML_DOT__peg_._1660 or 1624__SBML_DOTYSBML_DOT__peg_._688)

70. Uracil permease (rxn05197_c), EC 2.A.40.-.-
   H+ [extracellular] + Uracil [extracellular] <-> H+ [cytosol] + Uracil [cytosol]
   Genes: 1624__SBML_DOTYSBML_DOT__peg_._496

71. Dipeptide transport via ABC system (met-ala) (rxn05536_c), EC 3.A.1.5.-
   H2O [cytosol] + ATP [cytosol] + met-L-ala-L [extracellular] -> ADP [cytosol] + Phosphate [cytosol] + H+ [cytosol] + met-L-ala-L [cytosol]
   Genes: 1624__SBML_DOTYSBML_DOT__peg_._1634 or 1624__SBML_DOTYSBML_DOT__peg_._1636 or 1624__SBML_DOTYSBML_DOT__peg_._1635 or (1624__SBML_DOTYSBML_DOT__peg_._1638 or 1624__SBML_DOTYSBML_DOT__peg_._1660 or 1624__SBML_DOTYSBML_DOT__peg_._688)

72. Dipeptide transport via ABC system (gly-asn) (rxn05546_c), EC 3.A.1.5.-
   H2O [cytosol] + ATP [cytosol] + gly-asn-L [extracellular] -> ADP [cytosol] + Phosphate [cytosol] + H+ [cytosol] + gly-asn-L [cytosol]
   Genes: 1624__SBML_DOTYSBML_DOT__peg_._1634 or 1624__SBML_DOTYSBML_DOT__peg_._1636 or 1624__SBML_DOTYSBML_DOT__peg_._1635 or (1624__SBML_DOTYSBML_DOT__peg_._1638 or 1624__SBML_DOTYSBML_DOT__peg_._1660 or 1624__SBML_DOTYSBML_DOT__peg_._688)

73. Potassium uptake (rxn05206_c), EC 1.A.1.-.-
   K+ [extracellular] <-> K+ [cytosol]
   Genes: 1624__SBML_DOTYSBML_DOT__peg_._662

74. oligopeptide-transporting ATPase (rxn05543_c), EC 3.6.3.23, 3.A.1.5.-
   H2O [cytosol] + ATP [cytosol] + Ala-His [extracellular] -> ADP [cytosol] + Phosphate [cytosol] + H+ [cytosol] + Ala-His [cytosol]
   Genes: 1624__SBML_DOTYSBML_DOT__peg_._1634 or 1624__SBML_DOTYSBML_DOT__peg_._1636 or 1624__SBML_DOTYSBML_DOT__peg_._1635 or (1624__SBML_DOTYSBML_DOT__peg_._1638 or 1624__SBML_DOTYSBML_DOT__peg_._1660 or 1624__SBML_DOTYSBML_DOT__peg_._688)

75. CO2 transporter via diffusion (rxn05467_c)
   CO2 [extracellular] <-> CO2 [cytosol]

76. L-tryptophan transport in via proton symport (rxn05663_c), EC 2.A.3.1.-
   L-Tryptophan [extracellular] + H+ [extracellular] -> L-Tryptophan [cytosol] + H+ [cytosol]

77. spermidine transport via ABC system (rxn05175_c), EC 3.6.3.31
   H2O [cytosol] + ATP [cytosol] + Spermidine [extracellular] -> ADP [cytosol] + Phosphate [cytosol] + H+ [cytosol] + Spermidine [cytosol]

78. chlorideion transport out via diffusion (rxn10473_c)
   Cl- [extracellular] -> Cl- [cytosol]

79. ATP-dependent permease AUS1 (rxn12860_c)
   Lanosterol [extracellular] -> Lanosterol [cytosol]

80. nonpolar-amino-acid-transporting ATPase (rxn05168_c), EC 3.6.3.22
   H2O [cytosol] + ATP [cytosol] + L-Valine [extracellular] -> ADP [cytosol] + Phosphate [cytosol] + H+ [cytosol] + L-Valine [cytosol]

81. folate transport via proton simport (rxn05255_c)
   H+ [extracellular] + Folate [extracellular] -> H+ [cytosol] + Folate [cytosol]

82. Octadecanoate transport via proton symport (rxn10161_c)
   H+ [extracellular] + ocdca [extracellular] -> H+ [cytosol] + ocdca [cytosol]

83. calcium transport in/out via proton antiporter (rxn05514_c), EC 2.A.19.-.-
   Ca2+ [extracellular] + H+ [cytosol] -> Ca2+ [cytosol] + H+ [extracellular]

84. thiamine transport via ABC system (rxn05177_c), EC 7.6.2.p
   H2O [cytosol] + ATP [cytosol] + Thiamin [extracellular] -> ADP [cytosol] + Phosphate [cytosol] + H+ [cytosol] + Thiamin [cytosol]

85. NMN permease (rxn10181_c)
   Nicotinamide ribonucleotide [extracellular] -> Nicotinamide ribonucleotide [cytosol]

86. Menaquinone transport (rxn12664_c)
   Menaquinone 7 [extracellular] -> Menaquinone 7 [cytosol]

87. sulfate transport in via proton symport (rxn05651_c), EC 2.A.53.-.-
   Sulfate [extracellular] + H+ [extracellular] -> Sulfate [cytosol] + H+ [cytosol]

88. Pantothenate sodium symporter (rxn10180_c)
   PAN [extracellular] + Na+ [extracellular] -> PAN [cytosol] + Na+ [cytosol]

89. nonpolar-amino-acid-transporting ATPase (rxn05179_c), EC 3.6.3.22
   H2O [cytosol] + ATP [cytosol] + L-Isoleucine [extracellular] -> ADP [cytosol] + Phosphate [cytosol] + H+ [cytosol] + L-Isoleucine [cytosol]

90. Heme transport via ABC system (rxn05148_c)
   H2O [cytosol] + ATP [cytosol] + Heme [extracellular] -> ADP [cytosol] + Phosphate [cytosol] + Heme [cytosol] + H+ [cytosol]

91. Copper transport via ABC system (rxn10481_c)
   H2O [cytosol] + ATP [cytosol] + Cu2+ [extracellular] -> ADP [cytosol] + Phosphate [cytosol] + Cu2+ [cytosol] + H+ [cytosol]
   Genes: 1624__SBML_DOTYSBML_DOT__peg_._1045 or 1624__SBML_DOTYSBML_DOT__peg_._1144 or 1624__SBML_DOTYSBML_DOT__peg_._1643 or 1624__SBML_DOTYSBML_DOT__peg_._2100 or 1624__SBML_DOTYSBML_DOT__peg_._705

92. Copper-transporting ATPase (rxn05528_c), EC 3.6.3.-, 3.6.3.4, 3.A.3.-.-
   H2O [cytosol] + ATP [cytosol] + Cu2+ [cytosol] -> ADP [cytosol] + Phosphate [cytosol] + Cu2+ [extracellular] + H+ [cytosol]
   Genes: 1624__SBML_DOTYSBML_DOT__peg_._1045 or 1624__SBML_DOTYSBML_DOT__peg_._1144 or 1624__SBML_DOTYSBML_DOT__peg_._1643 or 1624__SBML_DOTYSBML_DOT__peg_._2100 or 1624__SBML_DOTYSBML_DOT__peg_._705

93. NADH dehydrogenase (menaquinone-8 & 2 protons) (rxn10123_c), EC 1.6.5.3
   NADH [cytosol] + 3 H+ [cytosol] + Menaquinone 8 [cytosol] -> NAD [cytosol] + 2 H+ [extracellular] + Menaquinol 8 [cytosol]
   Genes: 1624__SBML_DOTYSBML_DOT__peg_._1721

94. cytochrome oxidase bd (menaquinol-8: 2 protons) (rxn10806_c)
   0.5 O2 [cytosol] + 2 H+ [cytosol] + Menaquinol 8 [cytosol] -> H2O [cytosol] + 2 H+ [extracellular] + Menaquinone 8 [cytosol]
   Genes: 1624__SBML_DOTYSBML_DOT__peg_._846 or 1624__SBML_DOTYSBML_DOT__peg_._847

95. Mg2+-importing ATPase (rxn10571_c), EC 3.6.3.2, 7.2.2.m
   H2O [cytosol] + ATP [cytosol] + Mg [extracellular] -> ADP [cytosol] + Phosphate [cytosol] + H+ [cytosol] + Mg [cytosol]

96. magnesium transport in/out via permease (no H+) (rxn05616_c), EC 1.A.35.-.-
   Mg [cytosol] <-> Mg [extracellular]
   Genes: 1624__SBML_DOTYSBML_DOT__peg_._524